Purine metabolism in Ligilactobacillus salivarius
Subsystem of Lactobacillus salivarius strain KLA005 (Tjmoutinho/Lactobacillus), a genome-scale metabolic model of Ligilactobacillus salivarius. It holds 44 reactions and 34 genes.
The model file names no subsystems; reactions are grouped by the subsystem or pathway that their identifiers have in BiGG, VMH, KEGG or MetaCyc, so a group may be only a fragment of its pathway.

- H2O + ATP -> ADP + Phosphate + H+ in the cytosol. ATP phosphohydrolase (protein-secreting) (EC 3.6.1.15, 3.6.1.3, 3.6.1.5), encoded by 1624__SBML_DOTeSBML_DOT__peg_._2099 or 1624__SBML_DOTeSBML_DOT__peg_._654.
- H2O + Guanosine 3',5'-bis(diphosphate) -> PPi + GDP in the cytosol. guanosine-3',5'-bis(diphosphate) 3'-diphosphohydrolase (EC 3.1.7.2), encoded by 1624__SBML_DOTeSBML_DOT__peg_._232.
- ATP + AMP + H+ <-> 2 ADP in the cytosol. ATP:AMP phosphotransferase (EC 2.7.4.3), encoded by 1624__SBML_DOTeSBML_DOT__peg_._2114.
- GTP + trdrd -> H2O + dGTP + trdox in the cytosol. 2'-Deoxyguanosine 5'-triphosphate:oxydized-thioredoxin 2'-oxidoreductase (EC 1.17.4.2), encoded by 1624__SBML_DOTeSBML_DOT__peg_._1884.
- ATP + dGDP <-> ADP + dGTP in the cytosol. ATP:dGDP phosphotransferase (EC 2.7.4.6), encoded by 1624__SBML_DOTeSBML_DOT__peg_._1378.
- ATP + Deoxyguanosine <-> ADP + H+ + dGMP in the cytosol. ATP:deoxyguanosine 5'-phosphotransferase (EC 2.7.1.113), encoded by ((1624__SBML_DOTeSBML_DOT__peg_._1926 or 1624__SBML_DOTeSBML_DOT__peg_._555) and (1624__SBML_DOTeSBML_DOT__peg_._1926 or 1624__SBML_DOTeSBML_DOT__peg_._555)) or (1624__SBML_DOTeSBML_DOT__peg_._1926 or 1624__SBML_DOTeSBML_DOT__peg_._555).
- ATP + H+ + dGMP <-> ADP + dGDP in the cytosol. ATP:(d)GMP phosphotransferase (EC 2.7.4.12, 2.7.4.8), encoded by 1624__SBML_DOTeSBML_DOT__peg_._2011 or 1624__SBML_DOTeSBML_DOT__peg_._2011.
- H2O + Adenosine <-> D-Ribose + Adenine in the cytosol. Adenosine ribohydrolase (EC 3.2.2.1, 3.2.2.7, 3.2.2.8), encoded by 1624__SBML_DOTeSBML_DOT__peg_._236.
- H2O + Xanthosine <-> D-Ribose + XAN in the cytosol. Xanthosine ribohydrolase (EC 3.2.2.1, 3.2.2.8), encoded by 1624__SBML_DOTeSBML_DOT__peg_._236.
- H2O + Inosine <-> D-Ribose + HYXN in the cytosol. Inosine ribohydrolase (EC 3.2.2.1, 3.2.2.2, 3.2.2.8), encoded by 1624__SBML_DOTeSBML_DOT__peg_._236.
- H2O + Guanosine <-> D-Ribose + Guanine in the cytosol. Guanosine ribohydrolase (EC 3.2.2.1, 3.2.2.8), encoded by 1624__SBML_DOTeSBML_DOT__peg_._236.
- PRPP + Guanine -> PPi + H+ + GMP in the cytosol. GMP:diphosphate 5-phospho-alpha-D-ribosyltransferase (EC 2.4.2.22, 2.4.2.7, 2.4.2.8), encoded by 1624__SBML_DOTeSBML_DOT__peg_._2074.
- NADPH + 2 H+ + GMP -> NADP + NH3 + IMP in the cytosol. inosine-5'-phosphate:NADP+ oxidoreductase (aminating) (EC 1.6.6.8, 1.7.1.7), encoded by 1624__SBML_DOTeSBML_DOT__peg_._319.
- GTP + L-Aspartate + IMP -> Phosphate + GDP + 2 H+ + Adenylosuccinate in the cytosol. IMP:L-aspartate ligase (GDP-forming) (EC 6.3.4.4), encoded by 1624__SBML_DOTeSBML_DOT__peg_._1919.
- Adenylosuccinate <-> AMP + Fumarate in the cytosol. N6-(1,2-dicarboxyethyl)AMP AMP-lyase (fumarate-forming) (EC 4.3.2.2), encoded by 1624__SBML_DOTeSBML_DOT__peg_._1929 or 1624__SBML_DOTeSBML_DOT__peg_._1929.
- SAICAR <-> H+ + Fumarate + AICAR in the cytosol. 1-(5'-Phosphoribosyl)-5-amino-4-(N-succinocarboxamide)-imidazole AMP-lyase (EC 4.3.2.2), encoded by 1624__SBML_DOTeSBML_DOT__peg_._1929 or 1624__SBML_DOTeSBML_DOT__peg_._1929.
- 10-Formyltetrahydrofolate + AICAR <-> Tetrahydrofolate + FAICAR in the cytosol. 10-Formyltetrahydrofolate:5'-phosphoribosyl-5-amino-4-imidazolecarboxamide formyltransferase (EC 2.1.2.3), encoded by 1624__SBML_DOTeSBML_DOT__peg_._1950 and 1624__SBML_DOTeSBML_DOT__peg_._1950.
- 10-Formyltetrahydrofolate + GAR <-> H+ + Tetrahydrofolate + N-Formyl-GAR in the cytosol. 10-Formyltetrahydrofolate:5'-phosphoribosylglycinamide formyltransferase (EC 2.1.2.2), encoded by 1624__SBML_DOTeSBML_DOT__peg_._1951 or 1624__SBML_DOTeSBML_DOT__peg_._1951.
- H2O + ATP + L-Glutamine + N-Formyl-GAR -> ADP + Phosphate + L-Glutamate + H+ + 5'-Phosphoribosylformylglycinamidine in the cytosol. 5'-Phosphoribosylformylglycinamide:L-glutamine amido-ligase (ADP-forming) (EC 6.3.5.3), encoded by 1624__SBML_DOTeSBML_DOT__peg_._1954 and 1624__SBML_DOTeSBML_DOT__peg_._1955 and 1624__SBML_DOTeSBML_DOT__peg_._1956.
- ATP + 5'-Phosphoribosylformylglycinamidine <-> ADP + Phosphate + H+ + AIR in the cytosol. 2-(Formamido)-N1-(5-phosphoribosyl)acetamidine cyclo-ligase (ADP-forming) (EC 6.3.3.1), encoded by 1624__SBML_DOTeSBML_DOT__peg_._1952 or 1624__SBML_DOTeSBML_DOT__peg_._1952.
- H2O + IMP <-> FAICAR in the cytosol. IMP 1,2-hydrolase (decyclizing) (EC 2.1.2.3, 3.5.4.10), encoded by 1624__SBML_DOTeSBML_DOT__peg_._1950 and 1624__SBML_DOTeSBML_DOT__peg_._1950.
- H2O + NAD + IMP <-> NADH + H+ + XMP in the cytosol. IMP:NAD+ oxidoreductase (EC 1.1.1.205), encoded by 1624__SBML_DOTeSBML_DOT__peg_._290.
- ATP + NH3 + XMP -> PPi + AMP + 3 H+ + GMP in the cytosol. Xanthosine-5'-phosphate:ammonia ligase (AMP-forming) (EC 6.3.4.1, 6.3.5.2), no gene assigned.
- ATP + H+ + GMP <-> ADP + GDP in the cytosol. ATP:GMP phosphotransferase (EC 2.7.4.8), encoded by 1624__SBML_DOTeSBML_DOT__peg_._2011 or 1624__SBML_DOTeSBML_DOT__peg_._2011.
- PRPP + HYXN -> PPi + H+ + IMP in the cytosol. IMP:diphosphate phospho-D-ribosyltransferase (EC 2.4.2.8), encoded by 1624__SBML_DOTeSBML_DOT__peg_._2074.
- PRPP + XAN -> PPi + H+ + XMP in the cytosol. XMP:pyrophosphate phosphoribosyltransferase (EC 2.4.2.22, 2.4.2.8), encoded by 1624__SBML_DOTeSBML_DOT__peg_._2074 or 1624__SBML_DOTeSBML_DOT__peg_._706.
- H2O + H+ + Adenine -> NH3 + HYXN in the cytosol. Adenine aminohydrolase (EC 3.5.4.2), encoded by 1624__SBML_DOTeSBML_DOT__peg_._1292.
- PRPP + Adenine -> PPi + AMP + H+ in the cytosol. AMP:diphosphate phospho-D-ribosyltransferase (EC 2.4.2.7, 2.4.2.8), encoded by 1624__SBML_DOTeSBML_DOT__peg_._1834.
- H2O + L-Glutamine + PRPP -> PPi + L-Glutamate + H+ + 5-Phosphoribosylamine in the cytosol. 5-phosphoribosylamine:diphosphate phospho-alpha-D-ribosyltransferase (glutamate-amidating) (EC 2.4.2.14), encoded by 1624__SBML_DOTeSBML_DOT__peg_._1953.
- ATP + Glycine + 5-Phosphoribosylamine -> ADP + Phosphate + H+ + GAR in the cytosol. 5-Phospho-D-ribosylamine:glycine ligase (ADP-forming) (EC 6.3.4.13), encoded by 1624__SBML_DOTeSBML_DOT__peg_._1949.
- ATP + GDP <-> ADP + GTP in the cytosol. ATP:GDP phosphotransferase (EC 2.7.4.6), encoded by 1624__SBML_DOTeSBML_DOT__peg_._1378.
- ATP + L-Aspartate + 5'-Phosphoribosyl-4-carboxy-5-aminoimidazole -> ADP + Phosphate + H+ + SAICAR in the cytosol. 1-(5-Phosphoribosyl)-5-amino-4-carboxyimidazole:L-aspartate ligase (ADP-forming) (EC 6.3.2.6), encoded by 1624__SBML_DOTeSBML_DOT__peg_._1957 or 1624__SBML_DOTeSBML_DOT__peg_._1952.
- ATP + IDP <-> ADP + ITP in the cytosol. ATP:IDP phosphotransferase (EC 2.7.4.6), encoded by 1624__SBML_DOTeSBML_DOT__peg_._1378.
- H2O + ADPribose -> AMP + 2 H+ + ribose-5-phosphate in the cytosol. ADPribose ribophosphohydrolase (EC 3.6.1.-, 3.6.1.13, 3.6.1.21), encoded by 1624__SBML_DOTeSBML_DOT__peg_._816.
- ATP + Deoxyadenosine <-> ADP + H+ + dAMP in the cytosol. ATP:deoxyadenosine 5'-phosphotransferase (EC 2.7.1.76), encoded by (1624__SBML_DOTeSBML_DOT__peg_._1926 or 1624__SBML_DOTeSBML_DOT__peg_._555) and (1624__SBML_DOTeSBML_DOT__peg_._1926 or 1624__SBML_DOTeSBML_DOT__peg_._555).
- ATP + H+ + dAMP <-> ADP + dADP in the cytosol. ATP:dAMP phosphotransferase (EC 2.7.4.11, 2.7.4.3), encoded by 1624__SBML_DOTeSBML_DOT__peg_._2114.
- ATP + dADP <-> ADP + dATP in the cytosol. ATP:dADP phosphotransferase (EC 2.7.4.6), encoded by 1624__SBML_DOTeSBML_DOT__peg_._1378.
- ADP + trdrd -> H2O + dADP + trdox in the cytosol. 2'-Deoxyadenosine 5'-diphosphate:oxidized-thioredoxin 2'-oxidoreductase (EC 1.17.4.1), encoded by 1624__SBML_DOTeSBML_DOT__peg_._364 and 1624__SBML_DOTeSBML_DOT__peg_._365 and 1624__SBML_DOTeSBML_DOT__peg_._366.
- ATP + GTP <-> AMP + 2 H+ + Guanosine 5'-triphosphate,3'-diphosphate in the cytosol. ATP:GTP 3'-diphosphotransferase (EC 2.7.6.5), encoded by 1624__SBML_DOTeSBML_DOT__peg_._232 or 1624__SBML_DOTeSBML_DOT__peg_._702.
- ATP + Adenosine <-> ADP + AMP + H+ in the cytosol. ATP:adenosine 5'-phosphotransferase (EC 2.7.1.20, 2.7.1.74), encoded by 1624__SBML_DOTeSBML_DOT__peg_._1454.
- GDP + trdrd -> H2O + dGDP + trdox in the cytosol. 2'-Deoxyguanosine 5'-diphosphate:oxidized-thioredoxin 2'-oxidoreductase (EC 1.17.4.1), encoded by 1624__SBML_DOTeSBML_DOT__peg_._364 and 1624__SBML_DOTeSBML_DOT__peg_._365 and 1624__SBML_DOTeSBML_DOT__peg_._366.
- H2O + 5-Hydroxyisourate -> H+ + 5-Hydroxy-2-oxo-4-ureido-2,5-dihydro-1H-imidazole-5-carboxylate in the cytosol. 5-Hydroxyisourate amidohydrolase (EC 3.5.2.17), encoded by 1624__SBML_DOTeSBML_DOT__peg_._1195.
- 5-Hydroxy-2-oxo-4-ureido-2,5-dihydro-1H-imidazole-5-carboxylate -> CO2 + (R)-Allantoin in the cytosol. rxn04457, no gene assigned.
- ATP + trdrd -> H2O + dATP + trdox in the cytosol. 2'-Deoxyadenosine 5'-triphosphate:oxydized-thioredoxin 2'-oxidoreductase (EC 1.17.4.2), encoded by 1624__SBML_DOTeSBML_DOT__peg_._1884.